Cardiolipin Biosynthesis CL(i-14:0/i-15:0/i-15:0/25:0) (PW599242)

Organism: Bos taurus
Category: Metabolic
Propagated by homology from PW450249

Reactions among these elements
1. Dihydroxyacetone phosphate + NADH => Glycerol 3-phosphate + NAD; enzyme: Glycerol-3-phosphate dehydrogenase [NAD(+)], cytoplasmic (GPD1)
2. Isotetradecanoyl-CoA + Glycerol 3-phosphate => Coenzyme A + LysoPA(i-14:0/0:0); enzyme: Glycerol-3-phosphate acyltransferase
3. LysoPA(i-14:0/0:0) + Isopentadecanoyl-CoA => PA(i-14:0/i-15:0) + Coenzyme A; enzyme: 1-Acyl-sn-glycerol-3-phosphate acyltransferase epsilon
4. Cytidine triphosphate + PA(i-14:0/i-15:0) => Pyrophosphate + CDP-DG(i-14:0/i-15:0); enzyme: Phosphatidate cytidylyltransferase 2
5. CDP-DG(i-14:0/i-15:0) + Glycerol 3-phosphate => PGP(i-14:0/i-15:0) + Cytidine monophosphate; enzyme: CDP-diacylglycerol--glycerol-3-phosphate 3-phosphatidyltransferase, mitochondrial

Proteins
Glycerol-3-phosphate dehydrogenase [NAD(+)], cytoplasmic (GPD1, Q5EA88); Glycerol-3-phosphate dehydrogenase [NAD(+)], cytoplasmic (GPD1, Q2HJE6); Phosphatidate cytidylyltransferase 2 (CDS2, A0JNC1); CDP-diacylglycerol--glycerol-3-phosphate 3-phosphatidyltransferase, mitochondrial (PGS1, Q2KJ28); Glycerol-3-phosphate acyltransferase; 1-Acyl-sn-glycerol-3-phosphate acyltransferase epsilon; Phosphatidylglycerophosphatase and protein-tyrosine phosphatase 1; Cardiolipin synthase

Genes in the diagram
GPAM, AGPAT4, PTPMT1, CRLS1

Metabolites
CDP-DG(i-14:0/i-15:0); Coenzyme A; Cytidine monophosphate; Cytidine triphosphate; Dihydroxyacetone phosphate; Glycerol 3-phosphate; Hydrogen Ion; Isopentadecanoyl-CoA; Isotetradecanoyl-CoA; LysoPA(i-14:0/0:0); NAD; NADH; PA(i-14:0/i-15:0); PG(16:0/16:0); PGP(i-14:0/i-15:0); Phosphate; Pyrophosphate; Water

Summary
Cardiolipin (CL) is an important component of the inner mitochondrial membrane where it constitutes about 20% of the total lipid composition. It is essential for the optimal function of numerous enzymes that are involved in mitochondrial energy metabolism (Wikipedia). Cardiolipin biosynthesis occurs mainly in the mitochondria, but there also exists an alternative synthesis route for CDP-diacylglycerol that takes place in the endoplasmic reticulum. This second route may supplement this pathway. All membrane-localized enzymes are coloured dark green in the image. First, dihydroxyacetone phosphate (or glycerone phosphate) from glycolysis is used by the cytosolic enzyme glycerol-3-phosphate dehydrogenase [NAD(+)] to synthesize sn-glycerol 3-phosphate. Second, the mitochondrial outer membrane enzyme glycerol-3-phosphate acyltransferase esterifies an acyl-group to the sn-1 position of sn-glycerol 3-phosphate to form 1-acyl-sn-glycerol 3-phosphate (lysophosphatidic acid or LPA). Third, the enzyme 1-acyl-sn-glycerol-3-phosphate acyltransferase converts LPA into phosphatidic acid (PA or 1,2-diacyl-sn-glycerol 3-phosphate) by esterifying an acyl-group to the sn-2 position of the glycerol backbone. PA is then transferred to the inner mitochondrial membrane to continue cardiolipin synthesis. Fourth, magnesium-dependent phosphatidate cytidylyltransferase catalyzes the conversion of PA into CDP-diacylglycerol. Fifth, CDP-diacylglycerol--glycerol-3-phosphate 3-phosphatidyltransferase synthesizes phosphatidylglycerophosphate (PGP). Sixth, phosphatidylglycerophosphatase and protein-tyrosine phosphatase dephosphorylates PGP to form phosphatidylglycerol (PG). Last, cardiolipin synthase catalyzes the synthesis of cardiolipin by transferring a phosphatidyl group from a second CDP-diacylglycerol to PG. It requires a divalent metal cation cofactor.